Pathway: Taurine and hypotaurine metabolism - Candidatus Bathyarchaeota archaeon BA1
KEGG pathway barc00430
Organism: Candidatus Bathyarchaeota archaeon BA1 (Prokaryotes > Archaea > Bathyarchaeota > unclassified Bathyarchaeota)
Projected from a reference pathway through KEGG orthologs, so not all of it need apply to this organism.
Only part of this genome's gene assignments is listed here.
Class: Metabolism > Metabolism of other amino acids

[Reactions]
- L-Alanine <=> Pyruvate. L-Alanine + NAD+ + H2O <=> Pyruvate + Ammonia + NADH + H+ (R00396, EC 1.4.1.1). Catalysed by alanine dehydrogenase: ala (AOA65_0549).
